One subsystem of Path2Models BMID000000141039, a genome-scale metabolic model of Agrobacterium sp. (strain H13-3): 17 reactions and 23 genes.
The model assigns no subsystems; reactions are grouped by the KEGG pathway of their KEGG reaction, so a group may be only a fragment of its pathway. Arrows are two-way because the pipeline did not curate directions.

- CoA + acetoacetyl-CoA(4-) <=> 2 acetyl-CoA(4-) in the intracellular. Acetyl-CoA:acetyl-CoA C-acetyltransferase (EC 2.3.1.16, 2.3.1.9), encoded by AGROH133_03803 or AGROH133_09211 or AGROH133_10065 or AGROH133_11611.
- H(+) + pyruvate + D-glyceraldehyde 3-phosphate <=> CO(2) + 1-deoxy-D-xylulose 5-phosphate(2-) in the intracellular. 1-Deoxy-D-xylulose-5-phosphate pyruvate-lyase (carboxylating) (EC 2.2.1.7), encoded by AGROH133_04351 or MetaCyc_GH59_688_MONOMER.
- H(+) + NADPH + 1-deoxy-D-xylulose 5-phosphate(2-) <=> 2-C-methyl-D-erythritol 4-phosphate(2-) + NADP(+) in the intracellular. 1-Deoxy-D-xylulose-5-phosphate isomeroreductase (EC 1.1.1.267), encoded by AGROH133_08806 or MetaCyc_GH59_2576_MONOMER.
- H(+) + diphosphate(3-) + 4-CDP-2-C-methyl-D-erythritol(2-) <=> H(+) + 2-C-methyl-D-erythritol 4-phosphate(2-) + CTP(3-) in the intracellular. CTP: 2-C-Methyl-D-erythritol 4-phosphate cytidylyltransferase (EC 2.7.7.60), encoded by AGROH133_05946 or MetaCyc_GH59_1343_MONOMER.
- Dimethylallyl diphosphate + H2O + NADP(+) <=> H(+) + NADPH + 1-hydroxy-2-methyl-2-(E)-butenyl 4-diphosphate in the intracellular. dimethyallyl diphosphate:NADP+ oxidoreductase (EC 1.17.1.2), encoded by AGROH133_04437 or MetaCyc_GH59_719_MONOMER.
- H(+) + 2-C-methyl-D-erythritol 2,4-cyclic diphosphate(2-) + 2 reduced ferredoxin <=> 2 oxidized ferredoxin + H2O + 1-hydroxy-2-methyl-2-(E)-butenyl 4-diphosphate in the intracellular. (E)-4-hydroxy-3-methylbut-2-en-1-yl-diphosphate:oxidized ferredoxin oxidoreductase (hydrating) (EC 1.17.7.1), encoded by AGROH133_09090 or MetaCyc_GH59_2690_MONOMER.
- Dimethylallyl diphosphate + H2O + NAD(+) <=> H(+) + NADH(2-) + 1-hydroxy-2-methyl-2-(E)-butenyl 4-diphosphate in the intracellular. R08210 (EC 1.17.1.2), encoded by AGROH133_04437.
- H2O + NADP(+) + Isopentenyl diphosphate <=> H(+) + NADPH + 1-hydroxy-2-methyl-2-(E)-butenyl 4-diphosphate in the intracellular. isopentenyl-diphosphate:NAD(P)+ oxidoreductase (EC 1.17.1.2), encoded by AGROH133_04437 or MetaCyc_GH59_719_MONOMER.
- H2O + NAD(+) + Isopentenyl diphosphate <=> H(+) + NADH(2-) + 1-hydroxy-2-methyl-2-(E)-butenyl 4-diphosphate in the intracellular. isopentenyl-diphosphate:NAD+ oxidoreductase (EC 1.17.1.2), encoded by AGROH133_04437.
- H(+) + (2E,6E)-farnesal + NADPH <=> (2E,6E)-farnesol + NADP(+) in the intracellular. 2-trans,6-trans-farnesol:NADP+ 1-oxidoreductase (EC 1.1.1.216), no gene assigned.
- H(+) + 4-CDP-2-C-methyl-D-erythritol 2-phosphate + ADP <=> 4-CDP-2-C-methyl-D-erythritol(2-) + ATP in the intracellular. ATP:4-(Cytidine 5'-diphospho)-2-C-methyl-D-erythritol 2-phosphotransferase (EC 2.7.1.148), encoded by AGROH133_04115 or MetaCyc_GH59_575_MONOMER.
- 4-CDP-2-C-methyl-D-erythritol 2-phosphate <=> 2-C-methyl-D-erythritol 2,4-cyclic diphosphate(2-) + CMP in the intracellular. 2-Phospho-4-(cytidine 5'-diphospho)-2-C-methyl-D-erythritol CMP-lyase (cyclizing) (EC 4.6.1.12), encoded by AGROH133_05946 or MetaCyc_GH59_1343_MONOMER.
- Dimethylallyl diphosphate <=> Isopentenyl diphosphate in the intracellular. Isopentenyl-diphosphate delta3-delta2-isomerase (EC 5.3.3.2), no gene assigned.
- Dimethylallyl diphosphate + Isopentenyl diphosphate <=> Geranyl diphosphate + diphosphate(3-) in the intracellular. GPPSYN-RXN (EC 2.5.1.1, 2.5.1.10, 2.5.1.29), encoded by AGROH133_09086.
- Geranyl diphosphate + Isopentenyl diphosphate <=> diphosphate(3-) + Farnesyl diphosphate in the intracellular. Geranyl-diphosphate:isopentenyl-diphosphate geranyltrans-transferase (EC 2.5.1.1, 2.5.1.10, 2.5.1.29), encoded by AGROH133_09086 or MetaCyc_GH59_2688_MONOMER.
- Farnesyl diphosphate + 8 Isopentenyl diphosphate <=> 8 diphosphate(3-) + Undecaprenyl diphosphate in the intracellular. (2E,6E)-farnesyl-diphosphate:isopentenyl-diphosphate cistransferase (adding 8 isopentenyl units) (EC 2.5.1.31), encoded by AGROH133_05873 or MetaCyc_GH59_3322_MONOMER or MetaCyc_GH59_1311_MONOMER.
- Farnesyl diphosphate + 5 Isopentenyl diphosphate <=> 5 diphosphate(3-) + all-trans-Octaprenyl diphosphate in the intracellular. (2E,6E)-farnesyl-diphosphate:isopentenyl-diphosphate farnesyltranstransferase (adding 5 isopentenyl units) (EC 2.5.1.90), encoded by AGROH133_04119 or MetaCyc_GH59_577_MONOMER.

Genes: AGROH133_03803, AGROH133_09211, AGROH133_10065, AGROH133_11611, AGROH133_04351, MetaCyc_GH59_688_MONOMER, AGROH133_08806, MetaCyc_GH59_2576_MONOMER, AGROH133_05946, MetaCyc_GH59_1343_MONOMER, AGROH133_04115, MetaCyc_GH59_575_MONOMER, AGROH133_09090, MetaCyc_GH59_2690_MONOMER, AGROH133_04437, MetaCyc_GH59_719_MONOMER, AGROH133_09086, MetaCyc_GH59_2688_MONOMER, AGROH133_05873, MetaCyc_GH59_3322_MONOMER, MetaCyc_GH59_1311_MONOMER, AGROH133_04119, MetaCyc_GH59_577_MONOMER

Subsystem: Terpenoid backbone biosynthesis